Galactose metabolism in Enterococcus faecalis UAA905
Subsystem of AGORA2 Enterococcus faecalis UAA905, a genome-scale metabolic model of Enterococcus faecalis UAA905, version 2.01. It holds 8 reactions and 13 genes.

1. galactose-6-phosphate isomerase, EC 5.3.1.26
   6-Phospho-D-galactose <=> D-Tagatose 6-phosphate  (cytosol)
   Genes: SCO_RS11980 or SCO_RS11975

2. b-galactosidase, EC 3.2.1.23
   H2O + Lactose => D-Galactose + D-glucose  (cytosol)
   Genes: SCO_RS11775

3. Galactokinase, EC 2.7.1.6
   ATP + D-Galactose => ADP + D-galactopyranose 1-phosphate + H+  (cytosol)
   Genes: SCO_RS08340

4. Galactose-1-Phosphate Uridylyltransferase, EC 2.7.7.10, 2.7.7.64
   D-galactopyranose 1-phosphate + H+ + UTP <=> Diphosphate + UDP-D-galactose(2-)  (cytosol)
   Genes: SCO_RS14955 or SCO_RS08350

5. UDPglucose 4-Epimerase, EC 5.1.3.2
   UDPglucose <=> UDP-D-galactose(2-)  (cytosol)
   Genes: SCO_RS08345 or SCO_RS14960 or SCO_RS05495 or SCO_RS12735

6. UDPglucose-Hexose-1-Phosphate Uridylyltransferase, EC 2.7.7.12
   D-galactopyranose 1-phosphate + UDPglucose <=> D-Glucose 1-phosphate + UDP-D-galactose(2-)  (cytosol)

7. UTP-Glucose-1-Phosphate Uridylyltransferase, EC 2.7.7.9
   D-Glucose 1-phosphate + H+ + UTP <=> Diphosphate + UDPglucose  (cytosol)
   Genes: SCO_RS11505

8. Tagatose-bisphosphate aldolase, EC 4.1.2.40
   D-Tagatose 1,6-biphosphate <=> Dihydroxyacetone phosphate + Glyceraldehyde 3-phosphate  (cytosol)
   Genes: SCO_RS05740 or SCO_RS11785

Genes: SCO_RS11980, SCO_RS11975, SCO_RS08340, SCO_RS14955, SCO_RS08350, SCO_RS11505, SCO_RS11775, SCO_RS05740, SCO_RS11785, SCO_RS08345, SCO_RS14960, SCO_RS05495, SCO_RS12735